AGORA2 Ruminococcaceae nov ERR1022336: Reactions with no subsystem
Organism: Ruminococcaceae nov ERR1022336
8 reactions and 6 genes.

1. ATP synthase (four protons for one ATP) (ATPS4), EC 3.6.3.14
   ADP [cytosol] + 4 H+ [extracellular space] + phosphate [cytosol] => ATP [cytosol] + H2O [cytosol] + 3 H+ [cytosol]
   MetaNetX MNXR81785

2. cytochrome oxidase bd (ubiquinol-8: 2 protons) (CYTBD), EC 1.10.3.14
   2 H+ [cytosol] + 0.5 O2 [cytosol] + Ubiquinol-8 [cytosol] => H2O [cytosol] + 2 H+ [extracellular space] + Ubiquinone-8 [cytosol]
   Genes: ERR1022336.contigs.RAST.CDS.1931 and unknown genes
   MetaNetX MNXR55178

3. hydrogenase (ubiquinone-8: 2 protons) (HYD1), EC 1.12.99.6
   Hydrogen [cytosol] + 2 H+ [cytosol] + Ubiquinone-8 [cytosol] => 2 H+ [extracellular space] + Ubiquinol-8 [cytosol]
   Genes: unknown genes and ERR1022336.contigs.RAST.CDS.286 and unknown gene
   MetaNetX MNXR69266

4. NADH dehydrogenase (menaquinone-8 & 0 protons) (NADH10), EC 1.6.5.3
   H+ + Menaquinone 8 + NADH => Menaquinol 8 + NAD+  (cytosol)
   Genes: ERR1022336.contigs.RAST.CDS.2166
   MetaNetX MNXR83428

5. NADH dehydrogenase (ubiquinone-8 ) (NADH5), EC 1.6.5.3
   H+ + NADH + Ubiquinone-8 => NAD+ + Ubiquinol-8  (cytosol)
   Genes: ERR1022336.contigs.RAST.CDS.2166
   MetaNetX MNXR83430

6. NADH dehydrogenase (ubiquinone-8 & 3.5 protons) (NADH6), EC 1.6.5.3
   4.5 H+ [cytosol] + NADH [cytosol] + Ubiquinone-8 [cytosol] => 3.5 H+ [extracellular space] + NAD+ [cytosol] + Ubiquinol-8 [cytosol]
   Genes: ERR1022336.contigs.RAST.CDS.283 and unknown genes and (ERR1022336.contigs.RAST.CDS.285 or ERR1022336.contigs.RAST.CDS.284) and unknown genes
   MetaNetX MNXR83431

7. NADH dehydrogenase (demethylmenaquinone-8 & 0 protons) (NADH9), EC 1.6.5.3
   2-Demethylmenaquinone 8 + H+ + NADH => 2-Demethylmenaquinol 8 + NAD+  (cytosol)
   Genes: ERR1022336.contigs.RAST.CDS.2166
   MetaNetX MNXR26765

8. bio1
   0.0030965 10-Formyltetrahydrofolate + 0.0030965 2-Demethylmenaquinone 8 + 0.0030965 5-Methyltetrahydrofolate + 0.0030965 acyl carrier protein + 0.025011 Peptidoglycan polymer (n subunits) + 0.0030965 Adenosylcobalamin + 0.42793 L-alanine + 0.0030965 S-Adenosyl-L-methionine + 0.2467 L-arginine + 0.20083 L-asparagine + 0.20083 L-aspartate + 40.1102 ATP + 0.0030965 calcium(2+) + 0.0030965 Chloride + 0.010648 cardiolipin (tetraoctadecanoyl, n-C18:0) + 0.010648 cardiolipin (14-methyl-hexadecanoyl, anteiso-C17) + 0.010648 cardiolipin (15-methyl-hexadecanoyl, iso-C17) + 0.0030965 CoA + 0.0030965 Co2+ + 0.084104 CTP + 0.0030965 Cu2+ + 0.076147 L-cysteine + 0.01406 dATP + 0.01798 dCTP + 0.01798 dGTP + DNA replication + 0.01406 dTTP + 0.0030965 FAD + 0.0030965 Fe2+ + 0.0030965 Fe3+ + 0.21909 L-glutamine + 0.21909 L-glutamate + 0.50987 Glycine + 0.001806 glycerol teichoic acid (n=45), linked, unsubstituted + 0.001806 glycerol teichoic acid (n=45), linked, D-ala substituted + 0.001806 glycerol teichoic acid (n=45), linked, glucose substituted + 0.0030965 Reduced glutathione + 0.13541 GTP + 35.5403 H2O + 0.079264 L-histidine + 0.2418 L-isoleucine + 0.0030965 potassium + 0.37539 L-leucine + 0.28544 L-lysine + 0.1278 L-methionine + 0.0030965 magnesium + 0.0030965 Mn2+ + 0.0030965 Menaquinone 8 + 0.0030965 NAD+ + 0.0030965 NADP+ + 0.010648 phosphatidylethanolamine (dioctadecanoyl, n-C18:0) + 0.010648 Phosphatidylethanolamine (14-methyl-hexadecanoyl, anteiso-C17) + 0.010648 Phosphatidylethanolamine (15-methyl-hexadecanoyl, iso-C17) + 0.010648 Phosphatidylglycerol (dioctadecanoyl, n-C18:0) + 0.010648 Phosphatidylglycerol (14-methyl-hexadecanoyl, anteiso-C17) + 0.010648 Phosphatidylglycerol (15-methyl-hexadecanoyl, iso-C17) + 0.15452 L-phenylalanine + 0.0030965 Protoheme + 0.18435 L-proline + Protein biosynthesis + 0.0030965 Putrescine + 0.0030965 Pyridoxal 5-phosphate + 0.0030965 Ubiquinone-8 + 0.0030965 Riboflavin + RNA transcription + 0.17946 L-serine + 0.0030965 Siroheme + 0.0030965 sulfate + 0.0030965 Spermidine + 0.001885 minor teichoic acid (acetylgalactosamine glucose phosphate, n=30) + 0.0030965 5,6,7,8-Tetrahydrofolate + 0.0030965 Thiamine diphosphate + 0.21107 L-threonine + 0.047202 L-tryptophan + 0.12068 L-tyrosine + 0.025011 Undecaprenyl diphosphate + 0.090832 UTP + 0.35223 L-valine + 0.0030965 Zinc => 0.025011 Peptidoglycan polymer (n-1 subunits) + 40 ADP + 0.0030965 apoprotein + Produced biomass + 0.0030965 Cobinamide + 0.0030965 5,6-Dimethylbenzimidazole + 40 H+ + 39.9969 phosphate + 0.4846 Diphosphate  (cytosol)

Genes: ERR1022336.contigs.RAST.CDS.1931, ERR1022336.contigs.RAST.CDS.286, ERR1022336.contigs.RAST.CDS.2166, ERR1022336.contigs.RAST.CDS.283, ERR1022336.contigs.RAST.CDS.285, ERR1022336.contigs.RAST.CDS.284